One subsystem of Lactobacillus reuteri strain 601l (Tjmoutinho/Lactobacillus), a genome-scale metabolic model of Limosilactobacillus reuteri: 11 reactions and 7 genes.
The model file names no subsystems; reactions are grouped by the subsystem or pathway that their identifiers have in BiGG, VMH, KEGG or MetaCyc, so a group may be only a fragment of its pathway.

1. ATP:pantothenate 4'-phosphotransferase, EC 2.7.1.33
   ATP + PAN <=> ADP + H+ + 4-phosphopantothenate  (cytosol)
   Genes: 1598_._321_._peg_._1445 or 1598_._321_._peg_._1445

2. (R)-4'-Phosphopantothenate:L-cysteine ligase, EC 6.3.2.5
   CTP + L-Cysteine + 4-phosphopantothenate => PPi + CMP + 2 H+ + (R)-4'-Phosphopantothenoyl-L-cysteine  (cytosol)
   Genes: 1598_._321_._peg_._1082

3. ATP:pantothenate 4'-phosphotransferase, EC 2.7.1.33
   ATP + N-Pantothenoylcysteine <=> ADP + H+ + (R)-4'-Phosphopantothenoyl-L-cysteine  (cytosol)
   Genes: 1598_._321_._peg_._1445

4. N-[(R)-4'-Phosphopantothenoyl]-L-cysteine carboxy-lyase, EC 4.1.1.36
   H+ + (R)-4'-Phosphopantothenoyl-L-cysteine => CO2 + Phosphopantetheine  (cytosol)
   Genes: 1598_._321_._peg_._1082 and 1598_._321_._peg_._1082

5. ATP:pantetheine-4'-phosphate adenylyltransferase, EC 2.7.7.3
   ATP + Phosphopantetheine <=> PPi + Dephospho-CoA  (cytosol)
   Genes: 1598_._321_._peg_._1182

6. ATP:dephospho-CoA 3'-phosphotransferase, EC 2.7.1.24
   ATP + Dephospho-CoA => ADP + CoA + H+  (cytosol)
   Genes: 1598_._321_._peg_._822

7. ATP:pantothenate 4'-phosphotransferase, EC 2.7.1.33, 2.7.1.34
   ATP + Pantetheine <=> ADP + H+ + Phosphopantetheine  (cytosol)
   Genes: 1598_._321_._peg_._1445

8. [Acyl-carrier-protein] 4'-pantetheine-phosphohydrolase, EC 3.1.4.14
   2 H+ + Phosphopantetheine + apo-ACP => H2O + ACP  (cytosol)

9. (R)-4'-Phosphopantothenate:L-cysteine ligase, EC 6.3.2.5, 6.3.2.51
   ATP + L-Cysteine + 4-phosphopantothenate => PPi + AMP + 2 H+ + (R)-4'-Phosphopantothenoyl-L-cysteine  (cytosol)
   Genes: 1598_._321_._peg_._1082

10. (R)-Pantoate:NADP+ 2-oxidoreductase, EC 1.1.1.169
   NADP + Pantoate <=> NADPH + H+ + 2-Dehydropantoate  (cytosol)
   Genes: (1598_._321_._peg_._1637 or 1598_._321_._peg_._1953) or (1598_._321_._peg_._1637 or 1598_._321_._peg_._1953)

11. 5,10-Methylenetetrahydrofolate:3-methyl-2-oxobutanoate hydroxymethyltransferase, EC 2.1.2.11
   H2O + 3-Methyl-2-oxobutanoate + 5-10-Methylenetetrahydrofolate <=> Tetrahydrofolate + 2-Dehydropantoate  (cytosol)
   Genes: 1598_._321_._peg_._934

Genes: 1598_._321_._peg_._1082, 1598_._321_._peg_._822, 1598_._321_._peg_._1182, 1598_._321_._peg_._1445, 1598_._321_._peg_._1637, 1598_._321_._peg_._1953, 1598_._321_._peg_._934

Subsystem: Pantothenate and CoA biosynthesis